blankName (saracardoso/Metabolic_Models): Transport reactions (part 5 of 21)
Organism: Homo sapiens
4034 reactions and 586 genes.

- cysteine [cytosol] + lysine [extracellular] => cysteine [extracellular] + lysine [cytosol]. MAR05915, encoded by SLC7A9 and SLC7A6 and SLC3A1. PMID 14770309, 14770310.
- cysteine [extracellular] + histidine [cytosol] + Na+ [extracellular] => cysteine [cytosol] + histidine [extracellular] + Na+ [cytosol]. MAR05870, encoded by SLC7A6. PMID 14770309, 14770310.
- cysteine [cytosol] + ornithine [extracellular] => cysteine [extracellular] + ornithine [cytosol]. MAR05947, encoded by SLC7A9 and SLC7A6 and SLC3A1. PMID 14770309, 14770310.
- cysteine [extracellular] + Na+ [extracellular] => cysteine [cytosol] + Na+ [cytosol]. MAR06377, encoded by SLC6A15 or SLC1A5 or SLC1A4 or SLC38A4 or SLC6A19 or SLC6A14. PMID 12845534, 10823827, 11452978, 15632147. Closed in the default model.
- cysteine [cytosol] + histidine [extracellular] => cysteine [extracellular] + histidine [cytosol]. MAR05963, encoded by SLC7A9 and SLC7A6 and SLC3A1. PMID 14770309, 14770310.
- chloride [extracellular] + cysteine [extracellular] + 2 Na+ [extracellular] => chloride [cytosol] + cysteine [cytosol] + 2 Na+ [cytosol]. MAR09599, encoded by SLC6A9 or SLC6A14. Closed in the default model.
- cysteine [cytosol] => cysteine [mitochondria]. MAR05121, no gene assigned. PMID 911815, 12930836, 16288981.
- cysteine [extracellular] + H+ [cytosol] + Na+ [extracellular] <=> cysteine [cytosol] + H+ [extracellular] + Na+ [cytosol]. Transport of L-Cysteine with Symport of Sodium And Antiport of Proton by Snat5 Transporter, encoded by SLC38A5. PMID 12845534, 4652039, 18195088.
- chloride [extracellular] + cysteine [extracellular] + Na+ [extracellular] => chloride [cytosol] + cysteine [cytosol] + Na+ [cytosol]. Cysteine Transport by B0At3, encoded by CLTRN and SLC6A18. Closed in the default model.
- histidine [cytosol] => histidine [extracellular]. MAR05070, encoded by (SLC7A8 and SLC3A2) or SLC7A2 or SLC7A5 or SLC36A1 or SLC7A1 or SLC43A1 or SLC7A7 or SLC7A3 or SLC43A2. PMID 14770310, 11004451, 15465786, 16082501, 17466261, 7718542, 10049700, 10072483, 10391915, 10574970, 11311135, 11389679, 11557028, 11564694, 11742812, 11827462, 12117417, 12824232, 14574404, 7690540, 9751058, 9759917, 12883891, 16288981, 1904693, 4424190, 6432599, 9868191. Closed in the default model.
- histidine [extracellular] + Na+ [extracellular] => histidine [cytosol] + Na+ [cytosol]. MAR05333, encoded by SLC38A2 or SLC38A4 or SLC6A14. PMID 10823827, 12845534. Closed in the default model.
- histidine [cytosol] + lysine [extracellular] <=> histidine [extracellular] + lysine [cytosol]. MAR05580, encoded by SLC7A6 or SLC7A5. PMID 14770309, 14770310.
- H+ [cytosol] + histidine [extracellular] + 2 Na+ [extracellular] => H+ [extracellular] + histidine [cytosol] + 2 Na+ [cytosol]. MAR05335, encoded by SLC38A3. Closed in the default model.
- histidine [cytosol] + ornithine [extracellular] <=> histidine [extracellular] + ornithine [cytosol]. MAR05585, encoded by SLC7A6 or SLC7A5. PMID 14770309, 14770310.
- glycine [cytosol] + histidine [extracellular] => glycine [extracellular] + histidine [cytosol]. MAR05955, encoded by SLC7A9 and SLC7A6 and SLC3A1. PMID 14770309, 14770310.
- glycine [extracellular] + Na+ [extracellular] + serine [cytosol] => glycine [cytosol] + Na+ [cytosol] + serine [extracellular]. MAR05589, encoded by SLC7A6 or SLC7A5. PMID 14770309, 14770310.
- glycine [cytosol] + Na+ [extracellular] + serine [extracellular] => glycine [extracellular] + Na+ [cytosol] + serine [cytosol]. MAR05632, encoded by SLC7A6 or SLC7A5. PMID 14770309, 14770310.
- glycine [extracellular] + methionine [cytosol] + Na+ [extracellular] => glycine [cytosol] + methionine [extracellular] + Na+ [cytosol]. MAR05590, encoded by SLC7A6 or SLC7A5. PMID 14770309, 14770310.
- glycine [cytosol] + methionine [extracellular] + Na+ [extracellular] => glycine [extracellular] + methionine [cytosol] + Na+ [cytosol]. MAR05647, encoded by SLC7A6 or SLC7A5. PMID 14770309, 14770310.
- glycine [extracellular] + Na+ [extracellular] + tryptophan [cytosol] => glycine [cytosol] + Na+ [cytosol] + tryptophan [extracellular]. MAR05591, encoded by SLC7A6 or SLC7A5. PMID 14770309, 14770310.
- glycine [cytosol] + Na+ [extracellular] + tryptophan [extracellular] => glycine [extracellular] + Na+ [cytosol] + tryptophan [cytosol]. MAR05662, encoded by SLC7A6 or SLC7A5. PMID 14770309, 14770310.
- glycine [extracellular] + Na+ [extracellular] + phenylalanine [cytosol] => glycine [cytosol] + Na+ [cytosol] + phenylalanine [extracellular]. MAR05592, encoded by SLC7A6 or SLC7A5. PMID 14770309, 14770310.
- glycine [cytosol] + Na+ [extracellular] + phenylalanine [extracellular] => glycine [extracellular] + Na+ [cytosol] + phenylalanine [cytosol]. MAR05677, encoded by SLC7A6. PMID 14770309, 14770310.
- glycine [extracellular] + Na+ [extracellular] + tyrosine [cytosol] => glycine [cytosol] + Na+ [cytosol] + tyrosine [extracellular]. MAR05593, encoded by SLC7A6 or SLC7A5. PMID 14770309, 14770310.
- glycine [cytosol] + Na+ [extracellular] + tyrosine [extracellular] => glycine [extracellular] + Na+ [cytosol] + tyrosine [cytosol]. MAR05692, encoded by SLC7A6. PMID 14770309, 14770310.
- glycine [extracellular] + leucine [cytosol] + Na+ [extracellular] => glycine [cytosol] + leucine [extracellular] + Na+ [cytosol]. MAR05595, encoded by SLC7A6 or SLC7A5. PMID 14770309, 14770310.
- glycine [cytosol] + leucine [extracellular] + Na+ [extracellular] => glycine [extracellular] + leucine [cytosol] + Na+ [cytosol]. MAR05722, encoded by SLC7A6. PMID 14770309, 14770310.
- glycine [extracellular] + Na+ [extracellular] + proline [cytosol] => glycine [cytosol] + Na+ [cytosol] + proline [extracellular]. MAR05596, encoded by SLC7A6 or SLC7A5. PMID 14770309, 14770310.
- glycine [cytosol] + Na+ [extracellular] + proline [extracellular] => glycine [extracellular] + Na+ [cytosol] + proline [cytosol]. MAR05737, encoded by SLC7A6. PMID 14770309, 14770310.
- glycine [extracellular] + Na+ [extracellular] + valine [cytosol] => glycine [cytosol] + Na+ [cytosol] + valine [extracellular]. MAR05598, encoded by SLC7A6 or SLC7A5. PMID 14770309, 14770310.
- glycine [cytosol] + Na+ [extracellular] + valine [extracellular] => glycine [extracellular] + Na+ [cytosol] + valine [cytosol]. MAR05767, encoded by SLC7A6. PMID 14770309, 14770310.
- glycine [extracellular] + Na+ [extracellular] + threonine [cytosol] => glycine [cytosol] + Na+ [cytosol] + threonine [extracellular]. MAR05599, encoded by SLC7A6 or SLC7A5. PMID 14770309, 14770310.
- glycine [cytosol] + Na+ [extracellular] + threonine [extracellular] => glycine [extracellular] + Na+ [cytosol] + threonine [cytosol]. MAR05782, encoded by SLC7A6. PMID 14770309, 14770310.
- glycine [extracellular] + homoserine [cytosol] + Na+ [extracellular] => glycine [cytosol] + homoserine [extracellular] + Na+ [cytosol]. MAR05600, encoded by SLC7A6 or SLC7A5. PMID 14770309, 14770310.
- glycine [cytosol] + homoserine [extracellular] + Na+ [extracellular] => glycine [extracellular] + homoserine [cytosol] + Na+ [cytosol]. MAR05797, encoded by SLC7A6. PMID 14770309, 14770310.
- glycine [extracellular] + isoleucine [cytosol] + Na+ [extracellular] => glycine [cytosol] + isoleucine [extracellular] + Na+ [cytosol]. MAR05601, encoded by SLC7A6 or SLC7A5. PMID 14770309, 14770310.
- glycine [cytosol] + isoleucine [extracellular] + Na+ [extracellular] => glycine [extracellular] + isoleucine [cytosol] + Na+ [cytosol]. MAR05812, encoded by SLC7A6. PMID 14770309, 14770310.
- glycine [extracellular] + lysine [cytosol] + Na+ [extracellular] => glycine [cytosol] + lysine [extracellular] + Na+ [cytosol]. MAR05827, encoded by SLC7A6. PMID 14770309, 14770310.
- glycine [cytosol] + lysine [extracellular] => glycine [extracellular] + lysine [cytosol]. MAR05907, encoded by SLC7A9 and SLC7A6 and SLC3A1. PMID 14770309, 14770310.
- glycine [extracellular] + Na+ [extracellular] + ornithine [cytosol] => glycine [cytosol] + Na+ [cytosol] + ornithine [extracellular]. MAR05829, encoded by SLC7A6. PMID 14770309, 14770310.
- glycine [cytosol] + ornithine [extracellular] => glycine [extracellular] + ornithine [cytosol]. MAR05939, encoded by SLC7A9 and SLC7A6 and SLC3A1. PMID 14770309, 14770310.
- glycine [extracellular] + histidine [cytosol] + Na+ [extracellular] => glycine [cytosol] + histidine [extracellular] + Na+ [cytosol]. MAR05830, encoded by SLC7A6. PMID 14770309, 14770310.
- ATP [cytosol] + 3 glycine [cytosol] + H2O [cytosol] => ADP [cytosol] + 3 glycine [extracellular] + H+ [cytosol] + Pi [cytosol]. MAR07737, encoded by SLC32A1. Closed in the default model.
- glycine [extracellular] + H+ [extracellular] => glycine [cytosol] + H+ [cytosol]. MAR06371, encoded by SLC36A1 or SLC36A4 or SLC36A3 or SLC36A2. PMID 12748860. Closed in the default model.
- glycine [cytosol] <=> glycine [mitochondria]. MAR05124, encoded by SLC25A38. PMID 27476175.
- glycine [cytosol] <=> glycine [peroxisome]. MAR03848, no gene assigned.
- glycine [lysosome] + H+ [lysosome] <=> glycine [cytosol] + H+ [cytosol]. Transport of Glycine   via Proton Symport, Reversible, Lysosomal (EC 2.7.1.31), encoded by SLC36A1. PMID 11390972, 11959859.
- ATP [cytosol] + glycine [cytosol] + H2O [cytosol] => ADP [cytosol] + glycine [extracellular] + H+ [cytosol] + Pi [cytosol]. Secretion of Glycine  via Secretory Vesicle (ATP Driven), encoded by SLC32A1. PMID 12750892, 15383652. Closed in the default model.
- D-alanine [cytosol] + glycine [extracellular] => D-alanine [extracellular] + glycine [cytosol]. MAR07644, encoded by SLC7A10 and SLC3A2. Closed in the default model.
- D-alanine [cytosol] + glutamine [extracellular] <=> D-alanine [extracellular] + glutamine [cytosol]. MAR07643, encoded by SLC7A10 and SLC3A2.
- D-alanine [extracellular] + H+ [extracellular] => D-alanine [cytosol] + H+ [cytosol]. MAR07645, encoded by SLC36A1. Closed in the default model.
- D-alanine [cytosol] => D-alanine [peroxisome]. MAR07646, encoded by SLC36A1. Closed in the default model.
- D-alanine [extracellular] => D-alanine [cytosol]. MAR09190, encoded by SLC7A10 and SLC3A2. Closed in the default model.
- glutamine [cytosol] + leucine [extracellular] + Na+ [extracellular] => glutamine [extracellular] + leucine [cytosol] + Na+ [cytosol]. MAR05724, encoded by SLC7A6. PMID 14770309, 14770310.
- glutamine [extracellular] + leucine [cytosol] + Na+ [extracellular] => glutamine [cytosol] + leucine [extracellular] + Na+ [cytosol]. MAR05625, encoded by SLC7A6 or SLC7A5. PMID 14770309, 14770310.
- glutamine [cytosol] + Na+ [extracellular] + proline [extracellular] => glutamine [extracellular] + Na+ [cytosol] + proline [cytosol]. MAR05739, encoded by SLC7A6. PMID 14770309, 14770310.
- glutamine [extracellular] + Na+ [extracellular] + proline [cytosol] => glutamine [cytosol] + Na+ [cytosol] + proline [extracellular]. MAR05626, encoded by SLC7A6 or SLC7A5. PMID 14770309, 14770310.
- glutamine [cytosol] + Na+ [extracellular] + valine [extracellular] => glutamine [extracellular] + Na+ [cytosol] + valine [cytosol]. MAR05769, encoded by SLC7A6. PMID 14770309, 14770310.
- glutamine [extracellular] + Na+ [extracellular] + valine [cytosol] => glutamine [cytosol] + Na+ [cytosol] + valine [extracellular]. MAR05628, encoded by SLC7A6 or SLC7A5. PMID 14770309, 14770310.
- glutamine [cytosol] + Na+ [extracellular] + threonine [extracellular] => glutamine [extracellular] + Na+ [cytosol] + threonine [cytosol]. MAR05784, encoded by SLC7A6 or SLC1A5. PMID 14770309, 14770310.
- glutamine [extracellular] + Na+ [extracellular] + threonine [cytosol] => glutamine [cytosol] + Na+ [cytosol] + threonine [extracellular]. MAR05629, encoded by SLC7A6 or SLC1A5. PMID 14770309, 14770310.
- glutamine [cytosol] + homoserine [extracellular] + Na+ [extracellular] => glutamine [extracellular] + homoserine [cytosol] + Na+ [cytosol]. MAR05799, encoded by SLC7A6. PMID 14770309, 14770310.
- glutamine [extracellular] + homoserine [cytosol] + Na+ [extracellular] => glutamine [cytosol] + homoserine [extracellular] + Na+ [cytosol]. MAR05630, encoded by SLC7A6 or SLC7A5. PMID 14770309, 14770310.
- glutamine [cytosol] + isoleucine [extracellular] + Na+ [extracellular] => glutamine [extracellular] + isoleucine [cytosol] + Na+ [cytosol]. MAR05814, encoded by SLC7A6. PMID 14770309, 14770310.
- glutamine [extracellular] + isoleucine [cytosol] + Na+ [extracellular] => glutamine [cytosol] + isoleucine [extracellular] + Na+ [cytosol]. MAR05631, encoded by SLC7A6 or SLC7A5. PMID 14770309, 14770310.
- glutamine [cytosol] + lysine [extracellular] => glutamine [extracellular] + lysine [cytosol]. MAR05909, encoded by SLC7A9 and SLC7A6 and SLC3A1. PMID 14770309, 14770310.
- glutamine [extracellular] + lysine [cytosol] + Na+ [extracellular] => glutamine [cytosol] + lysine [extracellular] + Na+ [cytosol]. MAR05837, encoded by SLC7A6. PMID 14770309, 14770310.
- glutamine [cytosol] + ornithine [extracellular] => glutamine [extracellular] + ornithine [cytosol]. MAR05941, encoded by SLC7A9 and SLC7A6 and SLC3A1. PMID 14770309, 14770310.
- glutamine [extracellular] + Na+ [extracellular] + ornithine [cytosol] => glutamine [cytosol] + Na+ [cytosol] + ornithine [extracellular]. MAR05839, encoded by SLC7A6. PMID 14770309, 14770310.
- glutamine [cytosol] + histidine [extracellular] => glutamine [extracellular] + histidine [cytosol]. MAR05957, encoded by SLC7A9 and SLC7A6 and SLC3A1. PMID 14770309, 14770310.
- glutamine [extracellular] + histidine [cytosol] + Na+ [extracellular] => glutamine [cytosol] + histidine [extracellular] + Na+ [cytosol]. MAR05840, encoded by SLC7A6. PMID 14770309, 14770310.
- glutamine [cytosol] + H+ [inner mitochondria] => glutamine [mitochondria] + H+ [mitochondria]. MAR05101, no gene assigned. PMID 11004451, 2015813. Closed in the default model.
- glutamine [mitochondria] + H+ [inner mitochondria] => glutamine [cytosol] + H+ [mitochondria]. MAR05102, no gene assigned. Closed in the default model.
- glutamine [cytosol] => glutamine [mitochondria]. L-Glutamine Transport via Electroneutral Transporter, no gene assigned.
- histidine [extracellular] + serine [cytosol] => histidine [cytosol] + serine [extracellular]. MAR05958, encoded by SLC7A9 and SLC7A6 and SLC3A1. PMID 14770309, 14770310.
- histidine [cytosol] + Na+ [extracellular] + serine [extracellular] => histidine [extracellular] + Na+ [cytosol] + serine [cytosol]. MAR05845, encoded by SLC7A6. PMID 14770309, 14770310.
- histidine [extracellular] + methionine [cytosol] => histidine [cytosol] + methionine [extracellular]. MAR05959, encoded by SLC7A9 and SLC7A6 and SLC3A1. PMID 14770309, 14770310.
- histidine [cytosol] + methionine [extracellular] + Na+ [extracellular] => histidine [extracellular] + methionine [cytosol] + Na+ [cytosol]. MAR05850, encoded by SLC7A6. PMID 14770309, 14770310.
- histidine [extracellular] + tryptophan [cytosol] => histidine [cytosol] + tryptophan [extracellular]. MAR05960, encoded by SLC7A9 and SLC7A6 and SLC3A1. PMID 14770309, 14770310.
- histidine [cytosol] + Na+ [extracellular] + tryptophan [extracellular] => histidine [extracellular] + Na+ [cytosol] + tryptophan [cytosol]. MAR05855, encoded by SLC7A6. PMID 14770309, 14770310.
- histidine [extracellular] + phenylalanine [cytosol] => histidine [cytosol] + phenylalanine [extracellular]. MAR05961, encoded by SLC7A9 and SLC7A6 and SLC3A1. PMID 14770309, 14770310.
- histidine [cytosol] + Na+ [extracellular] + phenylalanine [extracellular] => histidine [extracellular] + Na+ [cytosol] + phenylalanine [cytosol]. MAR05860, encoded by SLC7A6. PMID 14770309, 14770310.
- histidine [extracellular] + tyrosine [cytosol] => histidine [cytosol] + tyrosine [extracellular]. MAR05962, encoded by SLC7A9 and SLC7A6 and SLC3A1. PMID 14770309, 14770310.
- histidine [cytosol] + Na+ [extracellular] + tyrosine [extracellular] => histidine [extracellular] + Na+ [cytosol] + tyrosine [cytosol]. MAR05865, encoded by SLC7A6. PMID 14770309, 14770310.
- histidine [extracellular] + leucine [cytosol] => histidine [cytosol] + leucine [extracellular]. MAR05964, encoded by SLC7A9 and SLC7A6 and SLC3A1. PMID 14770309, 14770310.
- histidine [cytosol] + leucine [extracellular] + Na+ [extracellular] => histidine [extracellular] + leucine [cytosol] + Na+ [cytosol]. MAR05875, encoded by SLC7A6. PMID 14770309, 14770310.
- histidine [extracellular] + proline [cytosol] => histidine [cytosol] + proline [extracellular]. MAR05965, encoded by SLC7A9 and SLC7A6 and SLC3A1. PMID 14770309, 14770310.
- histidine [cytosol] + Na+ [extracellular] + proline [extracellular] => histidine [extracellular] + Na+ [cytosol] + proline [cytosol]. MAR05880, encoded by SLC7A6. PMID 14770309, 14770310.
- histidine [extracellular] + valine [cytosol] => histidine [cytosol] + valine [extracellular]. MAR05967, encoded by SLC7A9 and SLC7A6 and SLC3A1. PMID 14770309, 14770310.
- histidine [cytosol] + Na+ [extracellular] + valine [extracellular] => histidine [extracellular] + Na+ [cytosol] + valine [cytosol]. MAR05890, encoded by SLC7A6. PMID 14770309, 14770310.
- histidine [extracellular] + threonine [cytosol] => histidine [cytosol] + threonine [extracellular]. MAR05968, encoded by SLC7A9 and SLC7A6 and SLC3A1. PMID 14770309, 14770310.
- histidine [cytosol] + Na+ [extracellular] + threonine [extracellular] => histidine [extracellular] + Na+ [cytosol] + threonine [cytosol]. MAR05895, encoded by SLC7A6. PMID 14770309, 14770310.
- histidine [extracellular] + homoserine [cytosol] => histidine [cytosol] + homoserine [extracellular]. MAR05969, encoded by SLC7A9 and SLC7A6 and SLC3A1. PMID 14770309, 14770310.
- histidine [cytosol] + homoserine [extracellular] + Na+ [extracellular] => histidine [extracellular] + homoserine [cytosol] + Na+ [cytosol]. MAR05900, encoded by SLC7A6. PMID 14770309, 14770310.
- histidine [extracellular] + isoleucine [cytosol] => histidine [cytosol] + isoleucine [extracellular]. MAR05970, encoded by SLC7A9 and SLC7A6 and SLC3A1. PMID 14770309, 14770310.
- histidine [cytosol] + isoleucine [extracellular] + Na+ [extracellular] => histidine [extracellular] + isoleucine [cytosol] + Na+ [cytosol]. MAR05905, encoded by SLC7A6. PMID 14770309, 14770310.
- H+ [cytosol] + histidine [extracellular] + Na+ [extracellular] => H+ [extracellular] + histidine [cytosol] + Na+ [cytosol]. MAR06384, encoded by SLC38A5 or SLC38A2 or SLC6A14. PMID 12845534. Closed in the default model.
- H+ [cytosol] + histidine [cytosol] + lysine [mitochondria] => H+ [mitochondria] + histidine [mitochondria] + lysine [cytosol]. MAR06303, encoded by SLC25A2. PMID 14598172. Closed in the default model.
- histidine [mitochondria] + lysine [cytosol] + H+ [inner mitochondria] => H+ [mitochondria] + histidine [cytosol] + lysine [mitochondria]. MAR06304, encoded by SLC25A2. PMID 14598172. Closed in the default model.
- H+ [cytosol] + histidine [cytosol] + ornithine [mitochondria] => H+ [mitochondria] + histidine [mitochondria] + ornithine [cytosol]. MAR06313, encoded by SLC25A15 or SLC25A2. PMID 14598172. Closed in the default model.
- histidine [mitochondria] + ornithine [cytosol] + H+ [inner mitochondria] => H+ [mitochondria] + histidine [cytosol] + ornithine [mitochondria]. MAR06314, encoded by SLC25A15 or SLC25A2. PMID 14598172. Closed in the default model.
- citrulline [mitochondria] + histidine [cytosol] + H+ [inner mitochondria] => citrulline [cytosol] + H+ [mitochondria] + histidine [mitochondria]. MAR06316, encoded by SLC25A2. PMID 14598172. Closed in the default model.
- citrulline [cytosol] + H+ [cytosol] + lysine [mitochondria] => citrulline [mitochondria] + H+ [mitochondria] + lysine [cytosol]. MAR06305, encoded by SLC25A2. PMID 14598172. Closed in the default model.
- citrulline [mitochondria] + lysine [cytosol] + H+ [inner mitochondria] => citrulline [cytosol] + H+ [mitochondria] + lysine [mitochondria]. MAR06306, encoded by SLC25A2. PMID 14598172. Closed in the default model.
- citrulline [cytosol] + histidine [mitochondria] + H+ [inner mitochondria] => citrulline [mitochondria] + H+ [mitochondria] + histidine [cytosol]. MAR06315, encoded by SLC25A2. PMID 14598172. Closed in the default model.
- citrulline [mitochondria] + ornithine [cytosol] + H+ [inner mitochondria] => citrulline [cytosol] + H+ [mitochondria] + ornithine [mitochondria]. MAR06317, encoded by SLC25A15 or SLC25A2. PMID 14598172. Closed in the default model.
- citrulline [cytosol] + H+ [cytosol] + ornithine [mitochondria] => citrulline [mitochondria] + H+ [mitochondria] + ornithine [cytosol]. MAR06318, encoded by SLC25A15 or SLC25A2. PMID 14598172. Closed in the default model.
- citrulline [mitochondria] + H+ [inner mitochondria] => citrulline [cytosol] + H+ [mitochondria]. MAR06327, encoded by SLC25A15 or SLC25A2. PMID 14598172, 8132483. Closed in the default model.
- citrulline [cytosol] + ornithine [extracellular] => citrulline [extracellular] + ornithine [cytosol]. Amino Acid-Polyamine-Organocation (Apc) Tcdb:2.A.3.8.15, encoded by SLC7A9. PMID 14770309, 14770310. Closed in the default model.
- lysine [cytosol] + ornithine [extracellular] <=> lysine [extracellular] + ornithine [cytosol]. MAR05579, encoded by SLC7A6 or SLC7A5. PMID 14770309, 14770310.
- lysine [extracellular] => lysine [cytosol]. MAR05071, encoded by SLC7A2 or SLC38A4 or SLC7A1 or SLC7A3. PMID 17466261, 7718542, 10049700, 10072483, 10391915, 10574970, 11004451, 11311135, 11389679, 11557028, 11564694, 11742812, 11827462, 12117417, 12824232, 14574404, 14770310, 7690540, 9751058, 9759917, 12883891, 16288981, 1904693, 4424190, 6432599, 9868191, 15465786, 16082501. Closed in the default model.
- lysine [cytosol] + Na+ [extracellular] + serine [extracellular] => lysine [extracellular] + Na+ [cytosol] + serine [cytosol]. MAR05842, encoded by SLC7A6 or SLC3A1 or SLC7A7. PMID 14770309, 14770310. Closed in the default model.
- lysine [extracellular] + serine [cytosol] => lysine [cytosol] + serine [extracellular]. MAR05910, encoded by SLC7A9 and SLC7A6 and SLC3A1. PMID 14770309, 14770310.
- lysine [cytosol] + methionine [extracellular] + Na+ [extracellular] => lysine [extracellular] + methionine [cytosol] + Na+ [cytosol]. MAR05847, encoded by SLC7A6. PMID 14770309, 14770310.
- lysine [extracellular] + methionine [cytosol] => lysine [cytosol] + methionine [extracellular]. MAR05911, encoded by SLC7A9 and SLC7A6 and SLC3A1. PMID 14770309, 14770310.
- lysine [cytosol] + Na+ [extracellular] + tryptophan [extracellular] => lysine [extracellular] + Na+ [cytosol] + tryptophan [cytosol]. MAR05852, encoded by SLC7A6. PMID 14770309, 14770310.
- lysine [extracellular] + tryptophan [cytosol] => lysine [cytosol] + tryptophan [extracellular]. MAR05912, encoded by SLC7A9 and SLC7A6 and SLC3A1. PMID 14770309, 14770310.
- lysine [cytosol] + Na+ [extracellular] + phenylalanine [extracellular] => lysine [extracellular] + Na+ [cytosol] + phenylalanine [cytosol]. MAR05857, encoded by SLC7A6. PMID 14770309, 14770310.
- lysine [extracellular] + phenylalanine [cytosol] => lysine [cytosol] + phenylalanine [extracellular]. MAR05913, encoded by SLC7A9 and SLC7A6 and SLC3A1. PMID 14770309, 14770310.
- lysine [cytosol] + Na+ [extracellular] + tyrosine [extracellular] => lysine [extracellular] + Na+ [cytosol] + tyrosine [cytosol]. MAR05862, encoded by SLC7A6. PMID 14770309, 14770310.
- lysine [extracellular] + tyrosine [cytosol] => lysine [cytosol] + tyrosine [extracellular]. MAR05914, encoded by SLC7A9 and SLC7A6 and SLC3A1. PMID 14770309, 14770310.
- leucine [extracellular] + lysine [cytosol] + Na+ [extracellular] => leucine [cytosol] + lysine [extracellular] + Na+ [cytosol]. MAR05872, encoded by SLC7A6. PMID 14770309, 14770310.
- leucine [cytosol] => leucine [extracellular]. MAR05085, encoded by (SLC7A8 and SLC3A2) or SLC7A2 or SLC7A5 or SLC36A1 or SLC7A1 or SLC43A1 or SLC7A7 or SLC7A3 or SLC43A2. PMID 12930836, 16288981, 911815, 10049700, 10574970, 11389679, 11557028, 11564694, 12824232, 14574404. Closed in the default model.
- leucine [extracellular] + Na+ [extracellular] => leucine [cytosol] + Na+ [cytosol]. MAR05315, encoded by SLC7A2 or SLC6A15 or SLC38A1 or SLC38A2 or SLC38A4 or SLC7A1 or SLC7A3 or SLC3A2 or SLC6A19 or SLC6A14. PMID 12930836, 17322374. Closed in the default model.
- leucine [cytosol] + serine [extracellular] <=> leucine [extracellular] + serine [cytosol]. MAR05505, encoded by SLC7A5. PMID 14770309, 14770310.
- leucine [cytosol] + methionine [extracellular] <=> leucine [extracellular] + methionine [cytosol]. MAR05516, encoded by SLC7A5 and SLC3A2. PMID 14770309, 14770310.
- leucine [cytosol] + tryptophan [extracellular] <=> leucine [extracellular] + tryptophan [cytosol]. MAR05526, encoded by SLC7A5. PMID 14770309, 14770310.
- leucine [cytosol] + tyrosine [extracellular] <=> leucine [extracellular] + tyrosine [cytosol]. MAR05543, encoded by SLC7A5. PMID 14770309, 14770310.
- leucine [cytosol] + proline [extracellular] <=> leucine [extracellular] + proline [cytosol]. MAR05557, encoded by SLC7A5. PMID 14770309, 14770310.
- leucine [cytosol] + valine [extracellular] <=> leucine [extracellular] + valine [cytosol]. MAR05559, encoded by SLC7A5. PMID 14770309, 14770310.
- leucine [cytosol] + threonine [extracellular] <=> leucine [extracellular] + threonine [cytosol]. MAR05560, encoded by SLC7A5. PMID 14770309, 14770310.
- homoserine [cytosol] + leucine [extracellular] <=> homoserine [extracellular] + leucine [cytosol]. MAR05561, encoded by SLC7A5. PMID 14770309, 14770310.
- homoserine [cytosol] <=> homoserine [extracellular]. MAR05441, encoded by SLC43A1. PMID 12930836, 16288981, 911815, 10049700, 10574970, 11389679, 11557028, 11564694, 12824232, 14574404.
- homoserine [cytosol] + serine [extracellular] <=> homoserine [extracellular] + serine [cytosol]. MAR05510, encoded by SLC7A5. PMID 14770309, 14770310.
- homoserine [cytosol] + methionine [extracellular] <=> homoserine [extracellular] + methionine [cytosol]. MAR05521, encoded by SLC7A5. PMID 14770309, 14770310.
- homoserine [cytosol] + tyrosine [extracellular] <=> homoserine [extracellular] + tyrosine [cytosol]. MAR05548, encoded by SLC7A5. PMID 14770309, 14770310.
- homoserine [cytosol] + proline [extracellular] <=> homoserine [extracellular] + proline [cytosol]. MAR05566, encoded by SLC7A5. PMID 14770309, 14770310.
- homoserine [cytosol] + valine [extracellular] <=> homoserine [extracellular] + valine [cytosol]. MAR05573, encoded by SLC7A5. PMID 14770309, 14770310.
- homoserine [cytosol] + threonine [extracellular] <=> homoserine [extracellular] + threonine [cytosol]. MAR05575, encoded by SLC7A5. PMID 14770309, 14770310.
- homoserine [cytosol] + isoleucine [extracellular] <=> homoserine [extracellular] + isoleucine [cytosol]. MAR05577, encoded by SLC7A5. PMID 14770309, 14770310.
- homoserine [extracellular] + Na+ [extracellular] + serine [cytosol] => homoserine [cytosol] + Na+ [cytosol] + serine [extracellular]. MAR05800, encoded by SLC7A6. PMID 14770309, 14770310.
- homoserine [cytosol] + tryptophan [extracellular] => homoserine [extracellular] + tryptophan [cytosol]. MAR05531, encoded by SLC7A5 or ABCA1. PMID 14770309, 14770310. Closed in the default model.
- homoserine [extracellular] + methionine [cytosol] + Na+ [extracellular] => homoserine [cytosol] + methionine [extracellular] + Na+ [cytosol]. MAR05801, encoded by SLC7A6. PMID 14770309, 14770310.
- homoserine [cytosol] + phenylalanine [extracellular] => homoserine [extracellular] + phenylalanine [cytosol]. MAR05540, encoded by SLC7A5 or ABCA1. PMID 14770309, 14770310. Closed in the default model.
- homoserine [extracellular] + Na+ [extracellular] + tryptophan [cytosol] => homoserine [cytosol] + Na+ [cytosol] + tryptophan [extracellular]. MAR05802, encoded by SLC7A6. PMID 14770309, 14770310.
- homoserine [cytosol] + Na+ [extracellular] + serine [extracellular] => homoserine [extracellular] + Na+ [cytosol] + serine [cytosol]. MAR05645, encoded by SLC7A6 or SLC7A5. PMID 14770309, 14770310.
- homoserine [extracellular] + Na+ [extracellular] + phenylalanine [cytosol] => homoserine [cytosol] + Na+ [cytosol] + phenylalanine [extracellular]. MAR05803, encoded by SLC7A6. PMID 14770309, 14770310.
- homoserine [cytosol] + methionine [extracellular] + Na+ [extracellular] => homoserine [extracellular] + methionine [cytosol] + Na+ [cytosol]. MAR05660, encoded by SLC7A6 or SLC7A5. PMID 14770309, 14770310.
- homoserine [extracellular] + Na+ [extracellular] + tyrosine [cytosol] => homoserine [cytosol] + Na+ [cytosol] + tyrosine [extracellular]. MAR05804, encoded by SLC7A6. PMID 14770309, 14770310.
- homoserine [cytosol] + Na+ [extracellular] + tryptophan [extracellular] => homoserine [extracellular] + Na+ [cytosol] + tryptophan [cytosol]. MAR05675, encoded by SLC7A6 or SLC7A5. PMID 14770309, 14770310.
- homoserine [extracellular] + leucine [cytosol] + Na+ [extracellular] => homoserine [cytosol] + leucine [extracellular] + Na+ [cytosol]. MAR05806, encoded by SLC7A6. PMID 14770309, 14770310.
- homoserine [cytosol] + Na+ [extracellular] + phenylalanine [extracellular] => homoserine [extracellular] + Na+ [cytosol] + phenylalanine [cytosol]. MAR05690, encoded by SLC7A6. PMID 14770309, 14770310.
- homoserine [extracellular] + Na+ [extracellular] + proline [cytosol] => homoserine [cytosol] + Na+ [cytosol] + proline [extracellular]. MAR05807, encoded by SLC7A6. PMID 14770309, 14770310.
- homoserine [cytosol] + Na+ [extracellular] + tyrosine [extracellular] => homoserine [extracellular] + Na+ [cytosol] + tyrosine [cytosol]. MAR05705, encoded by SLC7A6. PMID 14770309, 14770310.
- homoserine [extracellular] + Na+ [extracellular] + valine [cytosol] => homoserine [cytosol] + Na+ [cytosol] + valine [extracellular]. MAR05809, encoded by SLC7A6. PMID 14770309, 14770310.
- homoserine [cytosol] + leucine [extracellular] + Na+ [extracellular] => homoserine [extracellular] + leucine [cytosol] + Na+ [cytosol]. MAR05735, encoded by SLC7A6. PMID 14770309, 14770310.
- homoserine [extracellular] + Na+ [extracellular] + threonine [cytosol] => homoserine [cytosol] + Na+ [cytosol] + threonine [extracellular]. MAR05810, encoded by SLC7A6. PMID 14770309, 14770310.
- homoserine [cytosol] + Na+ [extracellular] + proline [extracellular] => homoserine [extracellular] + Na+ [cytosol] + proline [cytosol]. MAR05750, encoded by SLC7A6. PMID 14770309, 14770310.
- homoserine [extracellular] + isoleucine [cytosol] + Na+ [extracellular] => homoserine [cytosol] + isoleucine [extracellular] + Na+ [cytosol]. MAR05811, encoded by SLC7A6. PMID 14770309, 14770310.
- homoserine [cytosol] + Na+ [extracellular] + valine [extracellular] => homoserine [extracellular] + Na+ [cytosol] + valine [cytosol]. MAR05780, encoded by SLC7A6. PMID 14770309, 14770310.
- homoserine [extracellular] + lysine [cytosol] + Na+ [extracellular] => homoserine [cytosol] + lysine [extracellular] + Na+ [cytosol]. MAR05897, encoded by SLC7A6. PMID 14770309, 14770310.
- homoserine [cytosol] + Na+ [extracellular] + threonine [extracellular] => homoserine [extracellular] + Na+ [cytosol] + threonine [cytosol]. MAR05795, encoded by SLC7A6. PMID 14770309, 14770310.
- homoserine [extracellular] + Na+ [extracellular] + ornithine [cytosol] => homoserine [cytosol] + Na+ [cytosol] + ornithine [extracellular]. MAR05899, encoded by SLC7A6. PMID 14770309, 14770310.
- homoserine [cytosol] + isoleucine [extracellular] + Na+ [extracellular] => homoserine [extracellular] + isoleucine [cytosol] + Na+ [cytosol]. MAR05826, encoded by SLC7A6. PMID 14770309, 14770310.
- homoserine [extracellular] + Na+ [extracellular] => homoserine [cytosol] + Na+ [cytosol]. MAR06379, encoded by SLC7A2 or SLC7A1 or SLC7A3. PMID 12845534, 10823827, 11452978, 15632147. Closed in the default model.
- homoserine [cytosol] + lysine [extracellular] => homoserine [extracellular] + lysine [cytosol]. MAR05921, encoded by SLC7A9 and SLC7A6 and SLC3A1. PMID 14770309, 14770310.
- H+ [cytosol] + homoserine [extracellular] + Na+ [extracellular] => H+ [extracellular] + homoserine [cytosol] + Na+ [cytosol]. MAR06383, encoded by SLC7A2 or SLC7A1 or SLC7A3. PMID 12845534. Closed in the default model.
- homoserine [cytosol] + ornithine [extracellular] => homoserine [extracellular] + ornithine [cytosol]. MAR05953, encoded by SLC7A9 and SLC7A6 and SLC3A1. PMID 14770309, 14770310.
- Na+ [extracellular] + ornithine [cytosol] + serine [extracellular] => Na+ [cytosol] + ornithine [extracellular] + serine [cytosol]. MAR05844, encoded by SLC7A6. PMID 14770309, 14770310.
- ornithine [extracellular] => ornithine [cytosol]. MAR05094, encoded by SLC7A2 or SLC38A4 or SLC7A1 or SLC7A3. PMID 14770310, 11004451, 15465786, 16082501, 17466261, 7718542, 10049700, 10072483, 10391915, 10574970, 11311135, 11389679, 11557028, 11564694, 11742812, 11827462, 12117417, 12824232, 14574404, 7690540, 9751058, 9759917, 12883891, 16288981, 1904693, 4424190, 6432599, 9868191. Closed in the default model.
- methionine [extracellular] + Na+ [extracellular] + ornithine [cytosol] => methionine [cytosol] + Na+ [cytosol] + ornithine [extracellular]. MAR05849, encoded by SLC7A6. PMID 14770309, 14770310.
- methionine [cytosol] + serine [extracellular] <=> methionine [extracellular] + serine [cytosol]. MAR05500, encoded by SLC7A5. PMID 14770309, 14770310.
- methionine [cytosol] + tryptophan [extracellular] <=> methionine [extracellular] + tryptophan [cytosol]. MAR05512, encoded by SLC7A5. PMID 14770309, 14770310.
- methionine [cytosol] + phenylalanine [extracellular] <=> methionine [extracellular] + phenylalanine [cytosol]. MAR05513, encoded by SLC7A5. PMID 14770309, 14770310.
- methionine [cytosol] + tyrosine [extracellular] <=> methionine [extracellular] + tyrosine [cytosol]. MAR05514, encoded by SLC7A5. PMID 14770309, 14770310.
- methionine [cytosol] + proline [extracellular] <=> methionine [extracellular] + proline [cytosol]. MAR05517, encoded by SLC7A5. PMID 14770309, 14770310.
- methionine [cytosol] + valine [extracellular] <=> methionine [extracellular] + valine [cytosol]. MAR05519, encoded by SLC7A5. PMID 14770309, 14770310.
- methionine [cytosol] + threonine [extracellular] <=> methionine [extracellular] + threonine [cytosol]. MAR05520, encoded by SLC7A5. PMID 14770309, 14770310.
- isoleucine [cytosol] + methionine [extracellular] <=> isoleucine [extracellular] + methionine [cytosol]. MAR05522, encoded by SLC7A5. PMID 14770309, 14770310.
- isoleucine [cytosol] + serine [extracellular] <=> isoleucine [extracellular] + serine [cytosol]. MAR05511, encoded by SLC7A5. PMID 14770309, 14770310.
- isoleucine [cytosol] + tyrosine [extracellular] <=> isoleucine [extracellular] + tyrosine [cytosol]. MAR05549, encoded by SLC7A5. PMID 14770309, 14770310.
- isoleucine [cytosol] + leucine [extracellular] <=> isoleucine [extracellular] + leucine [cytosol]. MAR05562, encoded by SLC7A5. PMID 14770309, 14770310.
- isoleucine [cytosol] + proline [extracellular] <=> isoleucine [extracellular] + proline [cytosol]. MAR05567, encoded by SLC7A5. PMID 14770309, 14770310.
- isoleucine [cytosol] + valine [extracellular] <=> isoleucine [extracellular] + valine [cytosol]. MAR05574, encoded by SLC7A5. PMID 14770309, 14770310.
- isoleucine [cytosol] + threonine [extracellular] <=> isoleucine [extracellular] + threonine [cytosol]. MAR05576, encoded by SLC7A5. PMID 14770309, 14770310.
- isoleucine [extracellular] + Na+ [extracellular] + serine [cytosol] => isoleucine [cytosol] + Na+ [cytosol] + serine [extracellular]. MAR05815, encoded by SLC7A6. PMID 14770309, 14770310.
- isoleucine [cytosol] + tryptophan [extracellular] => isoleucine [extracellular] + tryptophan [cytosol]. MAR05532, encoded by SLC7A5 or ABCA1. PMID 14770309, 14770310. Closed in the default model.
- isoleucine [extracellular] + methionine [cytosol] + Na+ [extracellular] => isoleucine [cytosol] + methionine [extracellular] + Na+ [cytosol]. MAR05816, encoded by SLC7A6. PMID 14770309, 14770310.
- isoleucine [cytosol] + phenylalanine [extracellular] => isoleucine [extracellular] + phenylalanine [cytosol]. MAR05541, encoded by SLC7A5 or ABCA1. PMID 14770309, 14770310. Closed in the default model.
- isoleucine [extracellular] + Na+ [extracellular] + tryptophan [cytosol] => isoleucine [cytosol] + Na+ [cytosol] + tryptophan [extracellular]. MAR05817, encoded by SLC7A6. PMID 14770309, 14770310.
- isoleucine [cytosol] + Na+ [extracellular] + serine [extracellular] => isoleucine [extracellular] + Na+ [cytosol] + serine [cytosol]. MAR05646, encoded by SLC7A6 or SLC7A5. PMID 14770309, 14770310.
- isoleucine [extracellular] + Na+ [extracellular] + phenylalanine [cytosol] => isoleucine [cytosol] + Na+ [cytosol] + phenylalanine [extracellular]. MAR05818, encoded by SLC7A6. PMID 14770309, 14770310.
- isoleucine [cytosol] + methionine [extracellular] + Na+ [extracellular] => isoleucine [extracellular] + methionine [cytosol] + Na+ [cytosol]. MAR05661, encoded by SLC7A6 or SLC7A5. PMID 14770309, 14770310.
- isoleucine [extracellular] + Na+ [extracellular] + tyrosine [cytosol] => isoleucine [cytosol] + Na+ [cytosol] + tyrosine [extracellular]. MAR05819, encoded by SLC7A6. PMID 14770309, 14770310.
- isoleucine [cytosol] + Na+ [extracellular] + tryptophan [extracellular] => isoleucine [extracellular] + Na+ [cytosol] + tryptophan [cytosol]. MAR05676, encoded by SLC7A6 or SLC7A5. PMID 14770309, 14770310.
- isoleucine [extracellular] + leucine [cytosol] + Na+ [extracellular] => isoleucine [cytosol] + leucine [extracellular] + Na+ [cytosol]. MAR05821, encoded by SLC7A6. PMID 14770309, 14770310.
- isoleucine [cytosol] + Na+ [extracellular] + phenylalanine [extracellular] => isoleucine [extracellular] + Na+ [cytosol] + phenylalanine [cytosol]. MAR05691, encoded by SLC7A6. PMID 14770309, 14770310.
- isoleucine [extracellular] + Na+ [extracellular] + proline [cytosol] => isoleucine [cytosol] + Na+ [cytosol] + proline [extracellular]. MAR05822, encoded by SLC7A6. PMID 14770309, 14770310.
- isoleucine [cytosol] + Na+ [extracellular] + tyrosine [extracellular] => isoleucine [extracellular] + Na+ [cytosol] + tyrosine [cytosol]. MAR05706, encoded by SLC7A6. PMID 14770309, 14770310.